# Triacylglycerol Metabolism TG(14:1(9Z)/14:1(9Z)/16:0) (SMP0006817, PW007675)

Organism: Saccharomyces cerevisiae
Category: Metabolic

## Summary
A triglyceride (TG, triacylglycerol, TAG, or triacylglyceride) is an ester derived from glycerol and three fatty acids. The biosynthesis of triacylglycerol is localized to the endoplasmic reticulum membrane and starts with glycerol 3-phosphate reacting with acyl-CoA through a glycerol-3-phosphate O-acyltransferase resulting in the release of lysophosphatidic acid (LPA). This, in turn, reacts with an acyl-CoA through a lipase complex resulting in the release of CoA and phosphatidic acid. Phosphatidic acid reacts with water through a phosphatidic acid phosphohydrolase 1 resulting in the release of a phosphate and a diacylglycerol. This reaction can be reversed through a CTP-dependent diacylglycerol kinase. The diacylglycerol reacts in the endoplasmic reticulum with an acyl-CoA through a diacylglycerol O-acyltransferase resulting in the release of coenzyme A and a triacylglycerol. Triacylglycerol metabolism begins with a reaction with water through lipase resulting in the release of a fatty acid, hydrogen ion, and a diacylglycerol. Diacylglycerol then reacts with a lipase 3 resulting in the release of a fatty acid and a monoacylglycerol. Monoacylglycerol reacts with monoglyceride lipase resulting in the release of a fatty acid in glycerol.

## Steps
1. long-chain fatty acyl-CoA + Glycerol 3-phosphate => Coenzyme A + LPA(14:1(9Z)/0:0); catalysed by glycerol-3-phosphate O-acyltransferase / dihydroxyacetone phosphate acyltransferase (GPT2); EC 2.3.1.15,2.3.1.42
2. long-chain fatty acyl-CoA + LPA(14:1(9Z)/0:0) => Coenzyme A + PA(14:1(9Z)/16:0); catalysed by oleoyl-CoA: lysophosphatidate acyltransferase (LOA1, ALE1, TGL4, SLC1, TGL5); EC 2.3.1.23,2.3.1.51
3. Water + PA(14:1(9Z)/16:0) => Phosphate + DG(14:1(9Z)/16:0/0:0); catalysed by Phosphatidic acid phosphohydrolase 1 (PAH1); EC 3.1.3.4
4. Water + DG(14:1(9Z)/16:0/0:0) => Palmitic acid + MG(14:1(9Z)/0:0/0:0) + Hydrogen Ion; catalysed by Lipase 3 (TGL3); EC 3.1.1.3
5. MG(14:1(9Z)/0:0/0:0) + DG(14:1(9Z)/16:0/0:0) => TG(14:1(9Z)/14:1(9Z)/16:0)
6. Water + TG(14:1(9Z)/14:1(9Z)/16:0) => Hydrogen Ion + Fatty Acid + DG(14:1(9Z)/16:0/0:0); catalysed by triacylglycerol lipase complex (TGL3, TGL4, TGL5, TGL1, TGL2); EC 3.1.1.13
7. Cytidine triphosphate + DG(14:1(9Z)/16:0/0:0) => CDP + Hydrogen Ion + PA(14:1(9Z)/16:0); catalysed by CTP-dependent diacylglycerol kinase 1 (DGK1); EC 2.7.1.174
8. long-chain fatty acyl-CoA + DG(14:1(9Z)/16:0/0:0) => Coenzyme A + TG(14:1(9Z)/14:1(9Z)/16:0); catalysed by Diacylglycerol O-acyltransferase 1 (DGA1); EC 2.3.1.20,2.3.1.22
9. Water + MG(14:1(9Z)/0:0/0:0) => Glycerol + Palmitic acid + Hydrogen Ion; catalysed by Monoglyceride lipase (YJU3); EC 3.1.1.23
10. long-chain fatty acyl-CoA + Glycerol 3-phosphate => Coenzyme A + LPA(14:1(9Z)/0:0); catalysed by Glycerol-3-phosphate O-acyltransferase (GPT2, SCT1); EC 2.3.1.15,2.3.1.42

## Proteins
Lipase 3 (TGL3, P40308); Lipase 2 (TGL2, P54857); Lipase 5 (TGL5, Q12043); Lipase 4 (TGL4, P36165); Diacylglycerol O-acyltransferase 1 (DGA1, Q08650); Sterol esterase TGL1 (TGL1, P34163); Monoglyceride lipase (YJU3, P28321); Glycerol-3-phosphate O-acyltransferase 2 (GPT2, P36148); Glycerol-3-phosphate O-acyltransferase 1 (SCT1, P32784); acyl-CoA:lyso-phospholipid acyltransferase (ALE1, Q08548); Probable 1-acyl-sn-glycerol-3-phosphate acyltransferase (SLC1, P33333); Lysophosphatidic acid:oleoyl-CoA acyltransferase 1 (LOA1, Q06508); glycerol-3-phosphate O-acyltransferase / dihydroxyacetone phosphate acyltransferase (GPT2, P36148); CTP-dependent diacylglycerol kinase 1 (DGK1, Q12382); Phosphatidic acid phosphohydrolase 1 (PAH1, P32567)

## Metabolites
CDP; Coenzyme A; Cytidine triphosphate; DG(14:1(9Z)/16:0/0:0); Fatty Acid; Glycerol; Glycerol 3-phosphate; Hydrogen Ion; LPA(14:1(9Z)/0:0); MG(14:1(9Z)/0:0/0:0); PA(14:1(9Z)/16:0); Palmitic acid; Phosphate; TG(14:1(9Z)/14:1(9Z)/16:0); Water; long-chain fatty acyl-CoA

## References
PMID 10515935, PMID 16916618, PMID 16267052